Glutamate metabolism in an organism or community that the file does not name
Subsystem of SRR9222419.asm1 (Gibbons-Lab/2021_microbiome_course_data), a genome-scale metabolic model of an organism or community that the file does not name. It holds 9 reactions and 25 genes.
The model file names no subsystems; reactions are grouped by the subsystem or pathway that their identifiers have in BiGG, VMH, KEGG or MetaCyc, so a group may be only a fragment of its pathway.

1. Glutaminase, EC 1.4.1.13, 1.4.7.1, 3.5.1.2, 3.5.1.38, 4.3.3.6, 6.3.4.2, 6.3.5.2, 6.3.5.4, 6.3.5.5
   L-Glutamine + H2O -> L-Glutamate + Ammonium  (periplasm)
   Genes: k141_145_5 or k141_431_24

2. UDP N acetylglucosamine diphosphorylase, EC 2.7.7.23
   N-Acetyl-D-glucosamine 1-phosphate + H+ + UTP <-> Diphosphate + UDP-N-acetyl-D-galactosamine  (cytosol)
   Genes: k141_186_70

3. Glutamine synthetase, EC 6.3.1.2
   ATP + L-Glutamate + Ammonium -> ADP + L-Glutamine + H+ + Phosphate  (cytosol)
   Genes: k141_206_30 or k141_386_51

4. Glutaminase, EC 1.4.1.13, 1.4.7.1, 3.5.1.2, 3.5.1.38, 4.3.3.6, 6.3.4.2, 6.3.5.2, 6.3.5.4, 6.3.5.5
   L-Glutamine + H2O -> L-Glutamate + Ammonium  (cytosol)
   Genes: k141_140_35 or k141_149_7 or k141_152_18 or k141_31_82 or k141_386_64 or k141_386_65 or k141_386_83 or k141_431_24 or k141_444_7 or k141_86_5 or (k141_342_4 and k141_342_5)

5. Glutamate Decarboxylase, EC 4.1.1.15
   L-Glutamate + H+ -> 4-Aminobutanoate + CO2  (cytosol)
   Genes: k141_149_6 or k141_289_20

6. Glutamate dehydrogenase  NAD, EC 1.4.1.2, 1.4.1.3, 1.4.1.4
   L-Glutamate + H2O + NAD+ <-> 2-Oxoglutarate + H+ + NADH + Ammonium  (cytosol)
   Genes: k141_361_17

7. Glutamate dehydrogenase (NADP), EC 1.4.1.13, 1.4.1.3, 1.4.1.4
   L-Glutamate + H2O + NADP+ <-> 2-Oxoglutarate + H+ + NADPH + Ammonium  (cytosol)
   Genes: k141_361_17 or (k141_140_35 and k141_251_29)

8. Glutamate synthase  NADH2, EC 1.4.1.14
   2-Oxoglutarate + L-Glutamine + H+ + NADH -> 2 L-Glutamate + NAD+  (cytosol)
   Genes: k141_103_21 or k141_140_35 or k141_251_29 or k141_462_1 or (k141_251_29 and k141_462_2) or (k141_345_26 and k141_345_27 and k141_462_1)

9. Glutamate synthase (NADPH), EC 1.4.1.13
   2-Oxoglutarate + L-Glutamine + H+ + NADPH -> 2 L-Glutamate + NADP+  (cytosol)
   Genes: k141_103_21 or k141_140_35 or k141_462_1 or (k141_140_35 and k141_251_29) or (k141_251_29 and k141_462_2)